Metabolic pathways - Phaeobacter sp. LSS9 (part 7 of 8)
KEGG pathway phq01100
Organism: Phaeobacter sp. LSS9 (Prokaryotes > Bacteria > Alphaproteobacteria > Phaeobacter)
Genes are placed on KEGG's reference pathway by orthology. The organism may not use every step.

## Further reactions
  (S)-3-Methyl-2-oxopentanoic acid <=> [Dihydrolipoyllysine-residue (2-methylpropanoyl)transferase] S-(2-methylbutanoyl)dihydrolipoyllysine. (S)-3-Methyl-2-oxopentanoic acid + Enzyme N6-(lipoyl)lysine <=> [Dihydrolipoyllysine-residue (2-methylpropanoyl)transferase] S-(2-methylbutanoyl)dihydrolipoyllysine + CO2 (R04225, EC 1.2.4.4). Catalysed by 2-oxoisovalerate dehydrogenase E1 component: D1820_11605.
  alpha-D-Glucose <=> D-Fructose (R00878, EC 5.3.1.5). Catalysed by xylose isomerase: xylA (D1820_03000).
  D-Fructose <=> D-Fructose 6-phosphate. ATP + D-Fructose <=> ADP + D-Fructose 6-phosphate (R00760, EC 2.7.1.4). Catalysed by fructokinase: D1820_08715.
  D-Fructose 1-phosphate <=> Glycerone phosphate. D-Fructose 1-phosphate <=> Glycerone phosphate + D-Glyceraldehyde (R02568, EC 4.1.2.13). Catalysed by fructose-bisphosphate aldolase, class I: D1820_06850; fructose-bisphosphate aldolase, class II: D1820_16640.
  D-Mannose <=> D-Mannose 6-phosphate. Protein N(pi)-phospho-L-histidine + D-Mannose <=> Protein histidine + D-Mannose 6-phosphate (R02630, EC 2.7.1.191). Catalysed by mannose PTS system EIIA component: D1820_10500.
  alpha-D-Glucose <=> beta-D-Glucose (R01602, EC 5.1.3.3). Catalysed by aldose 1-epimerase: D1820_18230.
  beta-D-Glucose <=> beta-D-Glucose 6-phosphate. ATP + beta-D-Glucose <=> ADP + beta-D-Glucose 6-phosphate (R01600, EC 2.7.1.2). Catalysed by glucokinase: D1820_15820.
  CTP <=> CMP. CTP + H2O <=> CMP + Diphosphate (R00515, EC 3.6.1.9, 3.6.1.-). Catalysed by nucleoside triphosphate diphosphatase: D1820_05400; nucleoside triphosphate pyrophosphatase: maf (D1820_12540), maf (D1820_13960).
  CMP <=> Cytidine. CMP + H2O <=> Cytidine + Orthophosphate (R00511, EC 3.1.3.5). Catalysed by 5'/3'-nucleotidase: surE; 5'-nucleotidase / UDP-sugar diphosphatase: D1820_02115.
  Cytidine <=> Uridine. Cytidine + H2O <=> Uridine + Ammonia (R01878, EC 3.5.4.5). Catalysed by cytidine deaminase: D1820_01995.
  Uracil <=> Cytosine. Cytosine + H2O <=> Uracil + Ammonia (R00974, EC 3.5.4.1). Catalysed by cytosine/creatinine deaminase: D1820_08180.
  Uracil <=> Pseudouridine 5'-phosphate. Uracil + D-Ribose 5-phosphate <=> Pseudouridine 5'-phosphate + H2O (R01055, EC 4.2.1.70). Catalysed by pseudouridylate synthase: D1820_03510.
  CDP <=> CMP. ATP + CMP <=> ADP + CDP (R00512, EC 2.7.4.25). Catalysed by CMP/dCMP kinase: D1820_15270.
  dCTP <=> dUTP. dCTP + H2O <=> dUTP + Ammonia (R02325, EC 3.5.4.13). Catalysed by dCTP deaminase: D1820_01350.
  dUDP <=> dUMP. ATP + dUMP <=> ADP + dUDP (R02098, EC 2.7.4.9). Catalysed by dTMP kinase: tmk.
  (S)-5-Amino-3-oxohexanoic acid <=> L-3-Aminobutyryl-CoA. (S)-5-Amino-3-oxohexanoic acid + Acetyl-CoA <=> L-3-Aminobutyryl-CoA + Acetoacetate (R10564, EC 2.3.1.247). Catalysed by 3-keto-5-aminohexanoate cleavage enzyme: D1820_14120.
  D-Lysine <=> 6-Amino-2-oxohexanoate. D-Lysine + 2-Oxo acid <=> 6-Amino-2-oxohexanoate + D-Amino acid (R02851, EC 2.6.1.21). Catalysed by D-alanine transaminase: D1820_09910.
  L-Serine <=> Dehydroalanine. L-Serine <=> Dehydroalanine + H2O (R00590, EC 4.3.1.17). Catalysed by L-serine dehydratase: D1820_06780.
  L-Serine <=> 5,10-Methylenetetrahydromethanopterin. L-Serine + 5,6,7,8-Tetrahydromethanopterin <=> 5,10-Methylenetetrahydromethanopterin + Glycine + H2O (R09099, EC 2.1.2.1). Catalysed by glycine hydroxymethyltransferase: D1820_01965, D1820_07180.
  N-Acetyl-D-glucosamine <=> N-Acetyl-alpha-D-glucosamine 1-phosphate. N-Acetyl-D-glucosamine + ATP <=> N-Acetyl-alpha-D-glucosamine 1-phosphate + ADP (R08968, EC 2.7.1.162, 2.7.1.-). Catalysed by N-acetylmuramate 1-kinase: D1820_12640.
  Chitobiose <=> N-Acetyl-D-glucosamine. Chitobiose + H2O <=> 2 N-Acetyl-D-glucosamine (R00022, EC 3.2.1.52). Catalysed by beta-N-acetylhexosaminidase: D1820_01330.
  Uroporphyrinogen I <=> Coproporphyrinogen I. Uroporphyrinogen I <=> Coproporphyrinogen I + 4 CO2 (R04972, EC 4.1.1.37). Catalysed by uroporphyrinogen decarboxylase: D1820_09655.
  Heme <=> Heme O. Heme + H2O + trans,trans-Farnesyl diphosphate <=> Heme O + Diphosphate (R07411, EC 2.5.1.141). Catalysed by heme o synthase: D1820_16235.
  Heme O <=> Heme A. Heme O + H2O + 2 Acceptor <=> Heme A + 2 Reduced acceptor (R07412, EC 1.17.99.9). Catalysed by heme a synthase: D1820_03540.
  Hydroxyproline <=> L-1-Pyrroline-3-hydroxy-5-carboxylate. Hydroxyproline + NAD+ <=> L-1-Pyrroline-3-hydroxy-5-carboxylate + NADH + H+ (R03291, EC 1.5.1.2). Catalysed by pyrroline-5-carboxylate reductase: proC, D1820_07235.
  Hydroxyproline <=> L-1-Pyrroline-3-hydroxy-5-carboxylate. Hydroxyproline + NADP+ <=> L-1-Pyrroline-3-hydroxy-5-carboxylate + NADPH + H+ (R03293, EC 1.5.1.2). Catalysed by pyrroline-5-carboxylate reductase: proC, D1820_07235.
  alpha-D-Ribose 1-phosphate <=> D-Ribose 5-phosphate (R01057, EC 5.4.2.2, 5.4.2.7). Catalysed by phosphopentomutase: D1820_02005; phosphomannomutase / phosphoglucomutase: D1820_07065.
  UMP <=> UTP. UTP + H2O <=> UMP + Diphosphate (R00662, EC 3.6.1.9, 3.6.1.-). Catalysed by nucleoside triphosphate diphosphatase: D1820_05400; nucleoside triphosphate pyrophosphatase: maf.
  UMP <=> Uridine. UMP + H2O <=> Uridine + Orthophosphate (R00963, EC 3.1.3.5). Catalysed by 5'/3'-nucleotidase: surE; 5'-nucleotidase / UDP-sugar diphosphatase: D1820_02115.
  UMP <=> Uracil. UMP + Diphosphate <=> Uracil + 5-Phospho-alpha-D-ribose 1-diphosphate (R00966, EC 2.4.2.9). Catalysed by uracil phosphoribosyltransferase: D1820_02010.
  Thiamin diphosphate <=> Thiamin monophosphate. Thiamin diphosphate + H2O <=> Thiamin monophosphate + Orthophosphate (R00615, EC 3.6.1.-). Catalysed by ribosome biogenesis GTPase / thiamine phosphate phosphatase: rsgA.
  Thiamin diphosphate <=> Thiamin triphosphate. Thiamin diphosphate + ADP <=> Thiamin triphosphate + AMP (R11319, EC 2.7.4.3). Catalysed by adenylate kinase: D1820_02500, D1820_10175.
  Inositol 1-phosphate <=> myo-Inositol. Inositol 1-phosphate + H2O <=> myo-Inositol + Orthophosphate (R01185, EC 3.1.3.25). Catalysed by myo-inositol-1(or 4)-monophosphatase: D1820_01620, D1820_11530.
  myo-Inositol <=> 2,4,6/3,5-Pentahydroxycyclohexanone. myo-Inositol + NAD+ <=> 2,4,6/3,5-Pentahydroxycyclohexanone + NADH + H+ (R01183, EC 1.1.1.18). Catalysed by myo-inositol 2-dehydrogenase / D-chiro-inositol 1-dehydrogenase: D1820_02660, iolG (D1820_16635).
  2,4,6/3,5-Pentahydroxycyclohexanone <=> 3D-3,5/4-Trihydroxycyclohexane-1,2-dione. 2,4,6/3,5-Pentahydroxycyclohexanone <=> 3D-3,5/4-Trihydroxycyclohexane-1,2-dione + H2O (R02782, EC 4.2.1.44). Catalysed by inosose dehydratase: D1820_16665.
  3D-3,5/4-Trihydroxycyclohexane-1,2-dione <=> 5-Deoxy-D-glucuronate. 3D-3,5/4-Trihydroxycyclohexane-1,2-dione + H2O <=> 5-Deoxy-D-glucuronate (R08603, EC 3.7.1.22). Catalysed by 3D-(3,5/4)-trihydroxycyclohexane-1,2-dione acylhydrolase (decyclizing): iolD (D1820_16655).
  5-Deoxy-D-glucuronate <=> 2-Deoxy-5-keto-D-gluconic acid (R08503, EC 5.3.1.30). Catalysed by 5-deoxy-glucuronate isomerase: D1820_16645.
  4-Hydroxybenzoate <=> 3,4-Dihydroxybenzoate. 4-Hydroxybenzoate + Oxygen + NADPH + H+ <=> 3,4-Dihydroxybenzoate + NADP+ + H2O (R01298, EC 1.14.13.2). Catalysed by p-hydroxybenzoate 3-monooxygenase: pobA (D1820_14250).
  2-Polyprenyl-6-methoxyphenol <=> 2-Polyprenyl-6-methoxy-1,4-benzoquinone. 2-Polyprenyl-6-methoxyphenol + Oxygen <=> 2-Polyprenyl-6-methoxy-1,4-benzoquinone + H2O (R08773, EC 1.14.13.-). Catalysed by 2-octaprenyl-6-methoxyphenol hydroxylase: D1820_11415, D1820_16415.
  2-Polyprenyl-6-methoxy-1,4-benzoquinone <=> 2-Polyprenyl-3-methyl-6-methoxy-1,4-benzoquinone. 2-Polyprenyl-6-methoxy-1,4-benzoquinone + S-Adenosyl-L-methionine <=> 2-Polyprenyl-3-methyl-6-methoxy-1,4-benzoquinone + S-Adenosyl-L-homocysteine (R08774). Catalysed by demethylmenaquinone methyltransferase / 2-methoxy-6-polyprenyl-1,4-benzoquinol methylase: ubiE.
  Links Ubiquinol and Ubiquinone. 2 Ubiquinol + Oxygen + 4 H+ <=> 2 Ubiquinone + 2 H2O + 4 H+ (R11325, EC 7.1.1.7). Catalysed by cytochrome bd ubiquinol oxidase subunit I: D1820_05260; cytochrome bd ubiquinol oxidase subunit II: cydB (D1820_05255).
  meso-2,6-Diaminoheptanedioate <=> UDP-N-acetylmuramoyl-L-alanyl-gamma-D-glutamyl-meso-2,6-diaminopimelate. ATP + UDP-N-acetylmuramoyl-L-alanyl-D-glutamate + meso-2,6-Diaminoheptanedioate <=> ADP + Orthophosphate + UDP-N-acetylmuramoyl-L-alanyl-gamma-D-glutamyl-meso-2,6-diaminopimelate (R02788, EC 6.3.2.13). Catalysed by UDP-N-acetylmuramoyl-L-alanyl-D-glutamate--2,6-diaminopimelate ligase: D1820_00525.
  UDP-N-acetylmuramoyl-L-alanyl-gamma-D-glutamyl-meso-2,6-diaminopimelate <=> UDP-N-acetylmuramoyl-L-alanyl-D-glutamyl-6-carboxy-L-lysyl-D-alanyl-D-alanine. ATP + UDP-N-acetylmuramoyl-L-alanyl-gamma-D-glutamyl-meso-2,6-diaminopimelate + D-Alanyl-D-alanine <=> ADP + Orthophosphate + UDP-N-acetylmuramoyl-L-alanyl-D-glutamyl-6-carboxy-L-lysyl-D-alanyl-D-alanine (R04617, EC 6.3.2.10). Catalysed by UDP-N-acetylmuramoyl-tripeptide--D-alanyl-D-alanine ligase: murF (D1820_00530).
  UDP-N-acetylmuramoyl-L-alanyl-D-glutamyl-6-carboxy-L-lysyl-D-alanyl-D-alanine <=> Undecaprenyl-diphospho-N-acetylmuramoyl-L-alanyl-D-glutamyl-meso-2,6-diaminopimeloyl-D-alanyl-D-alanine. UDP-N-acetylmuramoyl-L-alanyl-D-glutamyl-6-carboxy-L-lysyl-D-alanyl-D-alanine + di-trans,poly-cis-Undecaprenyl phosphate <=> UMP + Undecaprenyl-diphospho-N-acetylmuramoyl-L-alanyl-D-glutamyl-meso-2,6-diaminopimeloyl-D-alanyl-D-alanine (R05630, EC 2.7.8.13). Catalysed by phospho-N-acetylmuramoyl-pentapeptide-transferase: D1820_00535.
  Undecaprenyl-diphospho-N-acetylmuramoyl-L-alanyl-D-glutamyl-meso-2,6-diaminopimeloyl-D-alanyl-D-alanine <=> Undecaprenyl-diphospho-N-acetylmuramoyl-(N-acetylglucosamine)-L-alanyl-D-glutamyl-meso-2,6-diaminopimeloyl-D-alanyl-D-alanine. Undecaprenyl-diphospho-N-acetylmuramoyl-L-alanyl-D-glutamyl-meso-2,6-diaminopimeloyl-D-alanyl-D-alanine + UDP-N-acetyl-alpha-D-glucosamine <=> Undecaprenyl-diphospho-N-acetylmuramoyl-(N-acetylglucosamine)-L-alanyl-D-glutamyl-meso-2,6-diaminopimeloyl-D-alanyl-D-alanine + UDP (R05032, EC 2.4.1.227). Catalysed by UDP-N-acetylglucosamine--N-acetylmuramyl-(pentapeptide) pyrophosphoryl-undecaprenol N-acetylglucosamine transferase: D1820_00570.
  UDP-glucose <=> D-Glucose 1-phosphate. UDP-glucose + H2O <=> UMP + D-Glucose 1-phosphate (R00287, EC 3.6.1.9). Catalysed by nucleoside triphosphate diphosphatase: D1820_05400.
  Sucrose <=> D-Glucose + D-Fructose. Sucrose + H2O <=> D-Fructose + D-Glucose (R00801, EC 3.2.1.20). Catalysed by alpha-glucosidase: D1820_17020.
  Cellobiose <=> D-Glucose. Cellobiose + H2O <=> 2 D-Glucose (R00306, EC 3.2.1.21). Catalysed by beta-glucosidase: D1820_16995.
  Cellodextrin <=> Cellobiose. Cellodextrin + (n-2) H2O <=> (n-2) D-Glucose + Cellobiose (R02887, EC 3.2.1.21). Catalysed by beta-glucosidase: D1820_16995.
  beta-D-Glucoside <=> D-Glucose. beta-D-Glucoside + H2O <=> D-Glucose + ROH (R03527, EC 3.2.1.21). Catalysed by beta-glucosidase: D1820_16995.
  D-Glucuronolactone <=> D-Glucarate. D-Glucuronolactone + NAD+ + 2 H2O <=> D-Glucarate + NADH + H+ (R02957, EC 1.2.1.3). Catalysed by aldehyde dehydrogenase (NAD+): D1820_11195, D1820_11300, D1820_13460, D1820_17380, D1820_17775, D1820_18655.
  2,5-Dioxopentanoate <=> 2-Oxoglutarate. 2,5-Dioxopentanoate + NAD+ + H2O <=> 2-Oxoglutarate + NADH + H+ (R11768, EC 1.2.1.-). Catalysed by alpha-ketoglutaric semialdehyde dehydrogenase: D1820_15675, D1820_17735.
  L-Gulonate <=> D-Fructuronate. L-Gulonate + NAD+ <=> D-Fructuronate + NADH + H+ (R10848, EC 1.1.1.380). Catalysed by L-gulonate 5-dehydrogenase: D1820_16940.
  O-Succinyl-L-homoserine <=> L-Homocysteine. O-Succinyl-L-homoserine + Hydrogen sulfide <=> L-Homocysteine + Succinate (R01288, EC 2.5.1.-). Catalysed by O-succinylhomoserine sulfhydrylase: D1820_03880, metZ (D1820_06665).
  Indole-3-acetaldehyde <=> Indole-3-acetate. Indole-3-acetaldehyde + NAD+ + H2O <=> Indole-3-acetate + NADH + H+ (R02678, EC 1.2.1.3). Catalysed by aldehyde dehydrogenase (NAD+): D1820_11195, D1820_11300, D1820_13460, D1820_17380, D1820_17775, D1820_18655.
  (Indol-3-yl)acetamide <=> Indole-3-acetate. (Indol-3-yl)acetamide + H2O <=> Indole-3-acetate + Ammonia (R03096, EC 3.5.1.4). Catalysed by amidase: D1820_01975, D1820_05605.
  (Indol-3-yl)acetamide <=> 3-Indoleacetonitrile. (Indol-3-yl)acetamide <=> 3-Indoleacetonitrile + H2O (R04020, EC 4.2.1.84). Catalysed by nitrile hydratase subunit alpha: nthA (D1820_06835); nitrile hydratase subunit beta: nthB (D1820_06830).
  4-Hydroxybenzoyl-CoA <=> 4-Hydroxybenzoate. 4-Hydroxybenzoyl-CoA + H2O <=> 4-Hydroxybenzoate + CoA (R01301, EC 3.1.2.23). Catalysed by 4-hydroxybenzoyl-CoA thioesterase: D1820_11820.
  Phenylacetyl-CoA <=> Phenylacetic acid. Phenylacetyl-CoA + H2O <=> Phenylacetic acid + CoA (R09840, EC 3.1.2.-). Catalysed by acyl-CoA thioesterase: paaI (D1820_08115).
  L-Formylkynurenine <=> Formylanthranilate. L-Formylkynurenine + H2O <=> Formylanthranilate + L-Alanine (R03936, EC 3.7.1.3). Catalysed by kynureninase: kynU.
  Formylanthranilate <=> Anthranilate. Formylanthranilate + H2O <=> Formate + Anthranilate (R00988, EC 3.5.1.9). Catalysed by arylformamidase: D1820_09505.
  Anthranilate <=> L-Kynurenine. L-Kynurenine + H2O <=> Anthranilate + L-Alanine (R00987, EC 3.7.1.3). Catalysed by kynureninase: kynU.
  3-Hydroxyanthranilate <=> Cinnavalininate. 2 3-Hydroxyanthranilate + 4 Oxygen <=> Cinnavalininate + 2 Superoxide + 2 Hydrogen peroxide + 2 H+ (R02670, EC 1.11.1.21). Catalysed by catalase-peroxidase: katG.
  Nicotinate D-ribonucleotide <=> Nicotinate. Nicotinate D-ribonucleotide + Diphosphate + ADP + Orthophosphate <=> Nicotinate + 5-Phospho-alpha-D-ribose 1-diphosphate + ATP + H2O + H+ (R01724, EC 6.3.4.21). Catalysed by nicotinate phosphoribosyltransferase: pncB (D1820_13455).
  Nicotinate <=> Nicotinamide. Nicotinamide + H2O <=> Nicotinate + Ammonia (R01268, EC 3.5.1.19). Catalysed by nicotinamidase/pyrazinamidase: D1820_13445.
  Nicotinate D-ribonucleotide <=> Deamino-NAD+. Deamino-NAD+ + H2O <=> AMP + Nicotinate D-ribonucleotide (R03004, EC 3.6.1.22, 3.6.1.9). Catalysed by NAD+ diphosphatase: D1820_09795; nucleoside triphosphate diphosphatase: D1820_05400.
  Nicotinate D-ribonucleotide <=> Nicotinate D-ribonucleoside. Nicotinate D-ribonucleotide + H2O <=> Nicotinate D-ribonucleoside + Orthophosphate (R03346, EC 3.1.3.5). Catalysed by 5'/3'-nucleotidase: surE; 5'-nucleotidase / UDP-sugar diphosphatase: D1820_02115.
  Nicotinate D-ribonucleoside <=> Nicotinate. Nicotinate D-ribonucleoside + Orthophosphate <=> Nicotinate + alpha-D-Ribose 1-phosphate + H+ (R02295, EC 2.4.2.1). Catalysed by purine-nucleoside phosphorylase: deoD.
  NAD+ <=> NADP+. ATP + NAD+ <=> ADP + NADP+ (R00104, EC 2.7.1.23). Catalysed by NAD+ kinase: D1820_01970.
  NAD+ <=> NADP+. NADPH + NAD+ <=> NADP+ + NADH (R00112, EC 1.6.1.1). Catalysed by NAD(P) transhydrogenase: D1820_13720.
  NAD+ <=> NADP+. NADPH + NAD+ + H+ <=> NADP+ + NADH + H+ (R13176, EC 7.1.1.1). Catalysed by proton-translocating NAD(P)+ transhydrogenase subunit alpha: D1820_00775; proton-translocating NAD(P)+ transhydrogenase subunit beta: D1820_00780.
  dGDP <=> dGTP. dGTP + Pyruvate <=> dGDP + Phosphoenolpyruvate (R01858, EC 2.7.1.40). Catalysed by pyruvate kinase: pyk.
  dGDP <=> dGMP. ATP + dGMP <=> ADP + dGDP (R02090, EC 2.7.4.8). Catalysed by guanylate kinase: D1820_03890.
  dCDP <=> dCMP. ATP + dCMP <=> ADP + dCDP (R01665, EC 2.7.4.25). Catalysed by CMP/dCMP kinase: D1820_15270.
  4-Methyl-2-oxopentanoate <=> L-Leucine. L-Leucine + H2O + NAD+ <=> 4-Methyl-2-oxopentanoate + Ammonia + NADH + H+ (R01088, EC 1.4.1.9). Catalysed by leucine dehydrogenase: D1820_05700.
  Links Enzyme N6-(lipoyl)lysine + 4-Methyl-2-oxopentanoate and [Dihydrolipoyllysine-residue (2-methylpropanoyl)transferase] S-(3-methylbutanoyl)dihydrolipoyllysine. 4-Methyl-2-oxopentanoate + Enzyme N6-(lipoyl)lysine <=> [Dihydrolipoyllysine-residue (2-methylpropanoyl)transferase] S-(3-methylbutanoyl)dihydrolipoyllysine + CO2 (R01702, EC 1.2.4.4). Catalysed by 2-oxoisovalerate dehydrogenase E1 component: D1820_11605.
  L-Alanine <=> Pyruvate. L-Alanine + NAD+ + H2O <=> Pyruvate + Ammonia + NADH + H+ (R00396, EC 1.4.1.1). Catalysed by alanine dehydrogenase: ald (D1820_09890).
  L-Alanine <=> D-Alanine (R00401, EC 5.1.1.1). Catalysed by alanine racemase: alr (D1820_01200).
  Formate <=> CO2. Formate + NAD+ <=> H+ + CO2 + NADH (R00519, EC 1.17.1.9). Catalysed by formate dehydrogenase major subunit: D1820_07595, D1820_08530; formate dehydrogenase iron-sulfur subunit: D1820_08525; formate dehydrogenase subunit gamma: D1820_08520; formate dehydrogenase beta subunit: D1820_07600.
  4-Guanidinobutanamide <=> 4-Guanidinobutanoate. 4-Guanidinobutanamide + H2O <=> 4-Guanidinobutanoate + Ammonia (R03180, EC 3.5.1.4). Catalysed by amidase: D1820_01975, D1820_05605.
  4-Guanidinobutanoate <=> 4-Aminobutanoate. 4-Guanidinobutanoate + H2O <=> 4-Aminobutanoate + Urea (R01990, EC 3.5.3.7). Catalysed by guanidinobutyrase: speB (D1820_05385).
  D-Arginine <=> 5-Guanidino-2-oxopentanoate. D-Arginine + 2-Oxo acid <=> 5-Guanidino-2-oxopentanoate + D-Amino acid (R02924, EC 2.6.1.21). Catalysed by D-alanine transaminase: D1820_09910.
  L-Arginine <=> 5-Guanidino-2-oxopentanoate. L-Arginine + Pyruvate <=> 5-Guanidino-2-oxopentanoate + L-Alanine (R08197, EC 2.6.1.84). Catalysed by arginine:pyruvate transaminase: D1820_17525.
  Indole <=> L-Tryptophan. L-Serine + Indole <=> L-Tryptophan + H2O (R00674, EC 4.2.1.20). Catalysed by tryptophan synthase alpha chain: D1820_15325; tryptophan synthase beta chain: trpB.
  Pyridoxal phosphate <=> Pyridoxamine phosphate. Pyridoxamine phosphate + H2O + Oxygen <=> Pyridoxal phosphate + Ammonia + Hydrogen peroxide (R00277, EC 1.4.3.5). Catalysed by pyridoxamine 5'-phosphate oxidase: pdxH.
  O-Phospho-L-serine <=> L-Cysteine. O-Phospho-L-serine + Hydrogen sulfide <=> L-Cysteine + Orthophosphate (R07274, EC 2.5.1.47). Catalysed by cysteine synthase: D1820_02975.
  Thiamine <=> Thiamin monophosphate. ATP + Thiamine <=> ADP + Thiamin monophosphate (R02134, EC 2.7.1.89). Catalysed by thiamine kinase: D1820_12930.
  Thymine <=> Thymidine. Thymidine + Orthophosphate <=> Thymine + 2-Deoxy-D-ribose 1-phosphate (R01570, EC 2.4.2.4). Catalysed by thymidine phosphorylase: D1820_02000.
  Thymidine <=> dTMP. ATP + Thymidine <=> ADP + dTMP (R01567, EC 2.7.1.21). Catalysed by thymidine kinase: D1820_07220.
  dTTP <=> dTMP. dTTP + H2O <=> dTMP + Diphosphate (R11323, EC 3.6.1.9, 3.6.1.-). Catalysed by nucleoside triphosphate diphosphatase: D1820_05400; nucleoside triphosphate pyrophosphatase: maf.
  Thymidine <=> dTMP. dTMP + H2O <=> Thymidine + Orthophosphate (R01569, EC 3.1.3.5, 3.1.3.89). Catalysed by 5'/3'-nucleotidase: surE; 5'-nucleotidase: D1820_12670; 5'-nucleotidase / UDP-sugar diphosphatase: D1820_02115.
  7,8-Diaminononanoate <=> 8-Amino-7-(carboxyamino)nonanoate. 7,8-Diaminononanoate + CO2 <=> 8-Amino-7-(carboxyamino)nonanoate (R12933, EC 6.3.3.3). Catalysed by dethiobiotin synthetase: bioD.
  3-Hydroxypimeloyl-CoA <=> 3-Oxopimeloyl-CoA. 3-Hydroxypimeloyl-CoA + NAD+ <=> 3-Oxopimeloyl-CoA + NADH + H+ (R05305, EC 1.1.1.35). Catalysed by 3-hydroxyacyl-CoA dehydrogenase / enoyl-CoA hydratase / 3-hydroxybutyryl-CoA epimerase: D1820_02040; 3-hydroxyacyl-CoA dehydrogenase: D1820_14915.
  Biotin <=> Biotinyl-5'-AMP. ATP + Biotin <=> Diphosphate + Biotinyl-5'-AMP (R01074, EC 6.3.4.15). Catalysed by BirA family transcriptional regulator, biotin operon repressor / biotin---[acetyl-CoA-carboxylase] ligase: D1820_01035.
  Biotinyl-5'-AMP <=> Holo-[carboxylase]. Biotinyl-5'-AMP + Apo-[carboxylase] <=> AMP + Holo-[carboxylase] (R05145, EC 6.3.4.15). Catalysed by BirA family transcriptional regulator, biotin operon repressor / biotin---[acetyl-CoA-carboxylase] ligase: D1820_01035.
  (S)-Ureidoglycine <=> (S)-Ureidoglycolate. (S)-Ureidoglycine + H2O <=> (S)-Ureidoglycolate + Ammonia (R05554, EC 3.5.3.26). Catalysed by (S)-ureidoglycine aminohydrolase: D1820_15875.
  (S)-Ureidoglycolate <=> Urea. (S)-Ureidoglycolate <=> Glyoxylate + Urea (R00776, EC 4.3.2.3). Catalysed by ureidoglycolate lyase: D1820_15855.
  Urea <=> HCO3-. Urea + 2 H2O <=> HCO3- + 2 Ammonia (R13420, EC 3.5.1.5). Catalysed by urease subunit alpha: ureC (D1820_11655); urease subunit beta: D1820_11650; urease subunit gamma: D1820_11645.
  HCO3- <=> CO2. HCO3- + H+ <=> CO2 + H2O (R10092, EC 4.2.1.1). Catalysed by carbonic anhydrase: D1820_13770.
  Maltose <=> D-Glucose. Maltose + H2O <=> 2 D-Glucose (R00028, EC 3.2.1.20). Catalysed by alpha-glucosidase: D1820_17020.
  4a-Hydroxytetrahydrobiopterin <=> Dihydrobiopterin. 4a-Hydroxytetrahydrobiopterin <=> Dihydrobiopterin + H2O (R04734, EC 4.2.1.96). Catalysed by 4a-hydroxytetrahydrobiopterin dehydratase: D1820_09345.
  Tetrahydrobiopterin <=> 7,8-Dihydrobiopterin. Tetrahydrobiopterin + NADP+ <=> 7,8-Dihydrobiopterin + NADPH + H+ (R11765, EC 1.5.1.3). Catalysed by dihydrofolate reductase: D1820_06045.
  L-Ornithine <=> L-Proline. L-Ornithine <=> L-Proline + Ammonia (R00671, EC 4.3.1.12). Catalysed by ornithine cyclodeaminase: D1820_04170.
  Naringenin <=> Naringenin 7-O-beta-D-glucoside. Naringenin 7-O-beta-D-glucoside + H2O <=> Naringenin + beta-D-Glucose (R13081, EC 3.2.1.21). Catalysed by beta-glucosidase: D1820_16995.
  (2R)-3-Sulfolactate <=> 3-Sulfopyruvate. (2R)-3-Sulfolactate + NADP+ <=> 3-Sulfopyruvate + NADPH + H+ (R07137, EC 1.1.1.338). Catalysed by (2R)-3-sulfolactate dehydrogenase (NADP+): D1820_17760.
  (S)-4-Hydroxymandelonitrile <=> Dhurrin. Dhurrin + H2O <=> (S)-4-Hydroxymandelonitrile + beta-D-Glucose (R10035, EC 3.2.1.21). Catalysed by beta-glucosidase: D1820_16995.
  Reduced FMN <=> Dimethylbenzimidazole. Reduced FMN + Oxygen <=> Dimethylbenzimidazole + D-Erythrose 4-phosphate + H2O (R09083, EC 1.13.11.79). Catalysed by 5,6-dimethylbenzimidazole synthase: bluB (D1820_10810).
  2-Hydroxyhepta-2,4-dienedioate <=> 2,4-Dihydroxyhept-2-enedioate. 2-Hydroxyhepta-2,4-dienedioate + H2O <=> 2,4-Dihydroxyhept-2-enedioate (R06897, EC 4.2.1.-). Catalysed by 2-oxo-hept-3-ene-1,7-dioate hydratase: hpaH (D1820_13425).
  2-Oxohept-3-enedioate <=> 2,4-Dihydroxyhept-2-enedioate. 2-Oxohept-3-enedioate + H2O <=> 2,4-Dihydroxyhept-2-enedioate (R04132, EC 4.2.1.-). Catalysed by 2-oxo-hept-3-ene-1,7-dioate hydratase: hpaH.
  S-(Hydroxymethyl)glutathione <=> S-Formylglutathione. S-(Hydroxymethyl)glutathione + NAD+ <=> S-Formylglutathione + NADH + H+ (R06983, EC 1.1.1.284). Catalysed by S-(hydroxymethyl)glutathione dehydrogenase / alcohol dehydrogenase: D1820_14105.
  S-Formylglutathione <=> Formate. S-Formylglutathione + H2O <=> Formate + Glutathione (R00527, EC 3.1.2.12). Catalysed by S-formylglutathione hydrolase: fghA (D1820_13725).
  N-Methyl-L-glutamate <=> Formaldehyde. N-Methyl-L-glutamate + Acceptor + H2O <=> L-Glutamate + Formaldehyde + Reduced acceptor (R00609, EC 1.5.99.5). Catalysed by methylglutamate dehydrogenase subunit A: D1820_00145, D1820_17705; methylglutamate dehydrogenase subunit B: D1820_00150, D1820_17710; methylglutamate dehydrogenase subunit C: D1820_00155, D1820_17715; methylglutamate dehydrogenase subunit D: D1820_00160, D1820_17720.
  Molybdoenzyme molybdenum cofactor <=> Guanylyl molybdenum cofactor. Molybdoenzyme molybdenum cofactor + GTP <=> Guanylyl molybdenum cofactor + Diphosphate (R11581, EC 2.7.7.77). Catalysed by molybdenum cofactor guanylyltransferase: mobA (D1820_14465).
  Molybdoenzyme molybdenum cofactor <=> Cytidylyl molybdenum cofactor. Molybdoenzyme molybdenum cofactor + CTP <=> Cytidylyl molybdenum cofactor + Diphosphate (R11582, EC 2.7.7.76). Catalysed by molybdenum cofactor cytidylyltransferase: D1820_03015, D1820_05900.
  5-Oxoproline <=> L-Glutamate. ATP + 5-Oxoproline + 2 H2O <=> ADP + Orthophosphate + L-Glutamate (R00251, EC 3.5.2.9). Catalysed by 5-oxoprolinase (ATP-hydrolysing) subunit A: pxpA (D1820_09045); 5-oxoprolinase (ATP-hydrolysing) subunit C: D1820_09050.
  Propanoate <=> Propanoyl-CoA. ATP + Propanoate + CoA <=> AMP + Diphosphate + Propanoyl-CoA (R00925, EC 6.2.1.1, 6.2.1.17). Catalysed by acetyl-CoA synthetase: D1820_00910, acs; propionyl-CoA synthetase: D1820_01980.
  Propanoate <=> Propanoyl phosphate. ATP + Propanoate <=> ADP + Propanoyl phosphate (R01353, EC 2.7.2.1). Catalysed by acetate kinase: D1820_09120.
  myo-Inositol 4-phosphate <=> myo-Inositol. myo-Inositol 4-phosphate + H2O <=> myo-Inositol + Orthophosphate (R01186, EC 3.1.3.25). Catalysed by myo-inositol-1(or 4)-monophosphatase: D1820_01620, D1820_11530.
  Agmatine <=> N-Carbamoylputrescine. Agmatine + H2O <=> N-Carbamoylputrescine + Ammonia (R01416, EC 3.5.3.12). Catalysed by agmatine deiminase: D1820_07950.
  4-Aminobutyraldehyde <=> 4-Aminobutanoate. 4-Aminobutyraldehyde + NADP+ + H2O <=> 4-Aminobutanoate + NADPH + H+ (R01986, EC 1.2.1.3). Catalysed by aldehyde dehydrogenase (NAD+): D1820_11195, D1820_11300, D1820_13460, D1820_17380, D1820_17775, D1820_18655.
  4-Aminobutyraldehyde <=> 4-Aminobutanoate. 4-Aminobutyraldehyde + NAD+ + H2O <=> 4-Aminobutanoate + NADH + H+ (R02549, EC 1.2.1.3). Catalysed by aldehyde dehydrogenase (NAD+): D1820_11195, D1820_11300, D1820_13460, D1820_17380, D1820_17775, D1820_18655.
  Putrescine <=> 4-Aminobutyraldehyde. Putrescine + Pyruvate <=> 4-Aminobutyraldehyde + L-Alanine (R08714, EC 2.6.1.113). Catalysed by putrescine---pyruvate transaminase: D1820_12170, D1820_13370.
  5-Hydroxy-N-formylkynurenine <=> 5-Hydroxykynurenine. 5-Hydroxy-N-formylkynurenine + H2O <=> 5-Hydroxykynurenine + Formate (R04911, EC 3.5.1.9). Catalysed by arylformamidase: D1820_09505.
  3,4-Dihydroxymandelaldehyde <=> 3,4-Dihydroxyphenylethyleneglycol. 3,4-Dihydroxyphenylethyleneglycol + NAD+ <=> 3,4-Dihydroxymandelaldehyde + NADH + H+ (R04880, EC 1.1.1.1). Catalysed by S-(hydroxymethyl)glutathione dehydrogenase / alcohol dehydrogenase: D1820_14105.
  Creatine <=> Sarcosine. Creatine + H2O <=> Sarcosine + Urea (R01566, EC 3.5.3.3). Catalysed by creatinase: D1820_09500.
  Creatinine <=> N-Methylhydantoin. Creatinine + H2O <=> N-Methylhydantoin + Ammonia (R02922, EC 3.5.4.21). Catalysed by cytosine/creatinine deaminase: D1820_08180.
  L-Glutamate 5-semialdehyde <=> L-Glutamate. L-Glutamate 5-semialdehyde + NAD+ + H2O <=> L-Glutamate + NADH + H+ (R00245, EC 1.2.1.88). Catalysed by RHH-type transcriptional regulator, proline utilization regulon repressor / proline dehydrogenase / delta 1-pyrroline-5-carboxylate dehydrogenase: putA.
  3'-Phosphoadenylyl sulfate <=> Adenylyl sulfate. 3'-Phosphoadenylyl sulfate + H2O <=> Adenylyl sulfate + Orthophosphate (R00508, EC 3.1.3.7). Catalysed by 3'(2'), 5'-bisphosphate nucleotidase: cysQ (D1820_12220).
  Parapyruvate <=> Pyruvate. Parapyruvate <=> 2 Pyruvate (R00008, EC 4.1.3.17). Catalysed by 4-hydroxy-4-methyl-2-oxoglutarate aldolase: D1820_15535.
  Galactitol <=> D-Tagatose. Galactitol + NAD+ <=> D-Tagatose + NADH + H+ (R02928, EC 1.1.1.16). Catalysed by galactitol 2-dehydrogenase / sorbitol dehydrogenase: D1820_02715.
  D-Galactose <=> D-Galactono-1,4-lactone. D-Galactose + NAD+ <=> D-Galactono-1,4-lactone + NADH + H+ (R01094, EC 1.1.1.48). Catalysed by galactose dehydrogenase: D1820_16715.
  D-Galactose <=> D-Galactono-1,4-lactone. D-Galactose + NADP+ <=> D-Galactono-1,4-lactone + NADPH + H+ (R01097, EC 1.1.1.120, 1.1.1.48). Catalysed by galactose dehydrogenase: D1820_16715.
  UDP-L-arabinose <=> UDP-L-arabinofuranose (R09009, EC 5.4.99.9). Catalysed by UDP-galactopyranose mutase: glf.
  Raffinose <=> Sucrose. Raffinose + H2O <=> D-Galactose + Sucrose (R01103, EC 3.2.1.22). Catalysed by alpha-galactosidase: D1820_16725.
  Melibiose <=> D-Glucose. Melibiose + H2O <=> D-Galactose + D-Glucose (R01101, EC 3.2.1.22). Catalysed by alpha-galactosidase: D1820_16725.
  D-Gal alpha 1->6D-Gal alpha 1->6D-Glucose <=> D-Galactose. D-Gal alpha 1->6D-Gal alpha 1->6D-Glucose + H2O <=> D-Galactose + Melibiose (R05549, EC 3.2.1.22). Catalysed by alpha-galactosidase: D1820_16725.
  Raffinose <=> Stachyose. Stachyose + H2O <=> Raffinose + D-Galactose (R03634, EC 3.2.1.22). Catalysed by alpha-galactosidase: D1820_16725.
  sn-Glycerol 3-phosphate <=> Glycerone phosphate. sn-Glycerol 3-phosphate + NAD+ <=> Glycerone phosphate + NADH + H+ (R00842, EC 1.1.1.94). Catalysed by glycerol-3-phosphate dehydrogenase (NAD(P)+): D1820_12710.
  sn-Glycerol 3-phosphate <=> Glycerone phosphate. sn-Glycerol 3-phosphate + NADP+ <=> Glycerone phosphate + NADPH + H+ (R00844, EC 1.1.1.94). Catalysed by glycerol-3-phosphate dehydrogenase (NAD(P)+): D1820_12710.
  sn-Glycerol 3-phosphate <=> Glycerol. ATP + Glycerol <=> ADP + sn-Glycerol 3-phosphate (R00847, EC 2.7.1.30). Catalysed by glycerol kinase: glpK (D1820_13505).
  sn-Glycerol 3-phosphate <=> Glycerone phosphate. sn-Glycerol 3-phosphate + FAD <=> Glycerone phosphate + FADH2 (R00848, EC 1.1.5.3). Catalysed by glycerol-3-phosphate dehydrogenase: D1820_17230.
  sn-Glycerol 3-phosphate <=> 1-Acyl-sn-glycerol 3-phosphate. Acyl phosphate + sn-Glycerol 3-phosphate <=> 1-Acyl-sn-glycerol 3-phosphate + Orthophosphate (R12241, EC 2.3.1.275). Catalysed by acyl phosphate:glycerol-3-phosphate acyltransferase: plsY (D1820_14355).
  N-Acetyl-D-glucosamine 6-phosphate <=> D-Glucosamine 6-phosphate. N-Acetyl-D-glucosamine 6-phosphate + H2O <=> D-Glucosamine 6-phosphate + Acetate (R02059, EC 3.5.1.25). Catalysed by N-acetylglucosamine-6-phosphate deacetylase: nagA (D1820_08640).
  N-Acetyl-D-glucosamine 6-phosphate <=> N-Acetylmuramic acid 6-phosphate. (R)-Lactate + N-Acetyl-D-glucosamine 6-phosphate <=> N-Acetylmuramic acid 6-phosphate + H2O (R08555, EC 4.2.1.126). Catalysed by N-acetylmuramic acid 6-phosphate etherase: D1820_08660.
  Lactosylceramide <=> Globotriaosylceramide. H2O + Globotriaosylceramide <=> D-Galactose + Lactosylceramide (R05961, EC 3.2.1.22). Catalysed by alpha-galactosidase: D1820_16725.
  CDP-diacylglycerol <=> Phosphatidylglycerophosphate. CDP-diacylglycerol + sn-Glycerol 3-phosphate <=> CMP + Phosphatidylglycerophosphate (R01801, EC 2.7.8.5). Catalysed by CDP-diacylglycerol---glycerol-3-phosphate 3-phosphatidyltransferase: pgsA (D1820_14295).
  Phosphatidylglycerophosphate <=> Phosphatidylglycerol. Phosphatidylglycerophosphate + H2O <=> Phosphatidylglycerol + Orthophosphate (R02029, EC 3.1.3.27). Catalysed by phosphatidylglycerophosphatase A: D1820_03360.
  CDP-diacylglycerol + Phosphatidylglycerol <=> Cardiolipin. Phosphatidylglycerol + CDP-diacylglycerol <=> Cardiolipin + CMP (R02030, EC 2.7.8.41). Catalysed by cardiolipin synthase (CMP-forming): pgsA.
  Cardiolipin <=> Phosphatidylglycerol. 2 Phosphatidylglycerol <=> Cardiolipin + Glycerol (R07390, EC 2.7.8.-). Catalysed by cardiolipin synthase A/B: cls (D1820_04025).
